Tryptophan metabolism in Staphylococcus aureus subsp aureus CIG1213
Subsystem of AGORA2 Staphylococcus aureus subsp aureus CIG1213, a genome-scale metabolic model of Staphylococcus aureus subsp aureus CIG1213, version 2.01. It holds 9 reactions and 14 genes.

- 2 Acetyl-CoA ⇌ Acetoacetyl-CoA + CoA in the cytosol. Acetyl Coenzyme A C-Acetyltransferase (EC 2.3.1.9), encoded by (DH37_RS08745 or DH37_RS09890 or DH37_RS08135) or (DH37_RS08745 or DH37_RS09890).
- chorismate + L-glutamine → anthranilate + L-glutamate + H+ + Pyruvate in the cytosol. anthranilate synthase (EC 4.1.3.27), encoded by 931446.3.1864_1.peg or 931446.3.1865_2.peg.
- anthranilate + 5-Phospho-alpha-D-ribose 1-diphosphate → Diphosphate + N-(5-Phospho-D-ribosyl)anthranilate in the cytosol. anthranilate phosphoribosyltransferase (EC 2.4.2.18), encoded by 931446.3.1866_5.peg.
- N-(5-Phospho-D-ribosyl)anthranilate ⇌ 1-(2-Carboxyphenylamino)-1-deoxy-D-ribulose 5-phosphate in the cytosol. phosphoribosylanthranilate isomerase (EC 5.3.1.24), encoded by 931446.3.1868_6.peg.
- 1-(2-Carboxyphenylamino)-1-deoxy-D-ribulose 5-phosphate + H+ → C-(3-Indolyl)-glycerol 3-phosphate + CO2 + H2O in the cytosol. indole-3-glycerol-phosphate synthase (EC 4.1.1.48), encoded by 931446.3.1867_9.peg.
- C-(3-Indolyl)-glycerol 3-phosphate + L-serine → Glyceraldehyde 3-phosphate + H2O + L-tryptophan in the cytosol. tryptophan synthase (indoleglycerol phosphate) (EC 4.2.1.20), encoded by 931446.3.1869_11.peg or 931446.3.1870_10.peg.
- C-(3-Indolyl)-glycerol 3-phosphate ⇌ Glyceraldehyde 3-phosphate + Indole in the cytosol. (1S,2R)-1-C-(indol-3-yl)glycerol 3-phosphate (EC 4.2.1.20), encoded by DH37_RS13655 and DH37_RS13660.
- Indole + L-serine → H2O + L-tryptophan in the cytosol. tryptophan synthase (indole) (EC 4.2.1.122, 4.2.1.20), encoded by DH37_RS13655 and DH37_RS13660.
- chorismate + Ammonium → anthranilate + H2O + H+ + Pyruvate in the cytosol. anthranilate synthase 2 (EC 4.1.3.27), encoded by DH37_RS13630 and DH37_RS13635.

Genes: DH37_RS08745, DH37_RS09890, DH37_RS08135, 931446.3.1866_5.peg, 931446.3.1864_1.peg, 931446.3.1865_2.peg, DH37_RS13630, DH37_RS13635, 931446.3.1867_9.peg, 931446.3.1868_6.peg, 931446.3.1869_11.peg, 931446.3.1870_10.peg, DH37_RS13655, DH37_RS13660